AGORA2 Staphylococcus aureus M1037, a genome-scale metabolic model of Staphylococcus aureus M1037: subsystems with one or two reactions

- 1-Hydroxy-2-naphthoate + 2 H+ + NADH + O2 => 1,2-Naphthalenediol + CO2 + H2O + NAD+ in the cytosol. Salicylate hydroxylase (EC 1.14.13.1), encoded by U5A_RS15245.
- H+ + NADH + O2 + Salicylic acid, o-Hydroxybenzoic acid => Catechol + CO2 + H2O + NAD+ in the cytosol. salicylate,NADH:oxygen oxidoreductase (1-hydroxylating, decarboxylating) (EC 1.14.13.1), encoded by U5A_RS15245.
Subsystem: Polycyclic aromatic hydrocarbon degradation

- 2-Hydroxymuconate <=> 4-Oxalocrotonate in the cytosol. 4-oxalocrotonate tautomerase (EC 5.3.2.6), encoded by U5A_RS10260.
Subsystem: Benzoate degradation

- H2O + O-Phospho-4-hydroxy-L-threonine => 4-Hydroxy-L-threonine + phosphate in the cytosol. 4-Hydroxy-L-threonine synthase (EC 4.2.3.1), encoded by U5A_RS10100.
- Glyceraldehyde 3-phosphate + L-glutamine + D-ribulose 5-phosphate(2-) => L-glutamate + 3 H2O + H+ + phosphate + Pyridoxal 5-phosphate in the cytosol. Pyridoxine biosynthesis glutamine amidotransferase (EC 2.4.2.-), encoded by U5A_RS06315 or U5A_RS06310.
Subsystem: Vitamin B6 metabolism

- 4-nitrophenyl phosphate(2-) + H2O => H+ + phosphate + 4-Hydroxynitrobenzene, p-Nitrophenol in the cytosol. 4-Nitrophenyl phosphate phosphohydrolase (EC 3.1.3.1, 3.1.3.2, 3.1.3.41), encoded by U5A_RS16835.
- Benzamide + H2O => benzoate + Ammonium in the cytosol. Acylamide aminohydrolase (EC 3.5.1.4), encoded by U5A_RS13910.
Subsystem: Aminobenzoate degradation

- formaldehyde + D-ribulose 5-phosphate(2-) <=> D-arabino-6-Phospho-hex-3-ulose in the cytosol. D-arabino-3-Hexulose 6-phosphate formaldehyde-lyase (EC 4.1.2.43), encoded by U5A_RS06565.
- D-arabino-6-Phospho-hex-3-ulose <=> D-Fructose 6-phosphate in the cytosol. 6-phospho-3-hexuloisomerase (EC 5.3.1.27), encoded by U5A_RS06570.
Subsystem: Methane metabolism

- 4 H+ [cytosol] + 0.5 O2 [cytosol] + Ubiquinol-8 [cytosol] => H2O [cytosol] + 4 H+ [extracellular space] + Ubiquinone-8 [cytosol]. Cytochrome Cbb3 oxidase (Ubiquinol) (EC 1.10.3.10), encoded by 1158712.3.924_10.peg or 1158712.3.925_9.peg or 1158712.3.926_11.peg or 1158712.3.927_12.peg.
- H2O + Diphosphate => H+ + 2 phosphate in the cytosol. Inorganic Diphosphatase (EC 3.6.1.1), encoded by U5A_RS13475.
Subsystem: Oxidative phosphorylation

- L-Glutamyl-tRNA(Glu) + H+ + NADPH => L-Glutamate 1-semialdehyde + NADP+ + tRNA (Glu) in the cytosol. glutamyl-tRNA reductase (EC 1.2.1.70), encoded by U5A_RS11780.
- ATP + L-glutamate + tRNA (Glu) => AMP + L-Glutamyl-tRNA(Glu) + Diphosphate in the cytosol. Glutamyl-tRNA synthetase (EC 6.1.1.17), encoded by U5A_RS06355.
Subsystem: tRNA Charging

- CO2 + H2O <=> H+ + Bicarbonate in the cytosol. Carboxylic Acid Dissociation (EC 4.2.1.1), no gene assigned.
Subsystem: Miscellaneous

- H2O + selenomethionine <=> 2-Oxobutanoate + Methaneselenol + Ammonium in the cytosol. Cystathionine Gamma-Lyase (EC 4.4.1.1), encoded by 1158712.3.381.peg.
Subsystem: Selenoamino acid metabolism

- H2O + Isochorismate => 2,3-Dihydro-2,3-dihydroxybenzoate + Pyruvate in the cytosol. isochorismatase (EC 3.3.2.1), encoded by U5A_RS16925.
Subsystem: Biosynthesis of siderophore group nonribosomal peptides

- NADH + 2 Nitric oxide + 2 O2 => H+ + NAD+ + 2 Nitrate in the cytosol. nitric oxide dioxygenase (EC 1.14.12.17), encoded by 1158712.3.187_88.peg.
- NADPH + 2 Nitric oxide + 2 O2 => H+ + NADP+ + 2 Nitrate in the cytosol. nitric oxide dioxygenase (EC 1.14.12.17), encoded by 1158712.3.187_88.peg.
Subsystem: Nitrogen metabolism

- ATP + Lipoate <=> lipoyl-AMP(1-) + Diphosphate in the cytosol. RE1944 (EC 2.3.1.65), encoded by U5A_RS05415 or U5A_RS08600.
Subsystem: Lipoate metabolism

- 5 H+ + 3 NADPH + Sulfite => 3 H2O + Hydrogen sulfide + 3 NADP+ in the cytosol. sulfite reductase (NADPH2) (EC 1.8.1.2), encoded by 1158712.3.2523_15.peg.
- H+ + NADPH + Oxidized thioredoxin <=> NADP+ + Reduced thioredoxin in the cytosol. Thioredoxin reductase (EC 1.8.1.9), encoded by U5A_RS15580 or U5A_RS10825 or U5A_RS07520.
Subsystem: Sulfur metabolism

- H2O + Peptide-L-methionine + Oxidized thioredoxin <=> Peptide-L-methionine (R)-S-oxide + Reduced thioredoxin in the cytosol. Peptide-methionine thioredoxin-disulfide S-oxidoreductase, encoded by U5A_RS10560.
Subsystem: Others